Histidine metabolism in an organism or community that the file does not name
Subsystem of irreversible_cochliobolus_maize_leaf_community (niazchebuet/mazie_CH), a genome-scale metabolic model of an organism or community that the file does not name. It holds 65 reactions and 30 genes.
The model file names no subsystems; reactions are grouped by the subsystem or pathway that their identifiers have in BiGG, VMH, KEGG or MetaCyc, so a group may be only a fragment of its pathway.

1. Ribose-phosphate pyrophosphokinase, EC 2.7.6.1
   ATP + D-Ribose 5-phosphate => 5-Phospho-alpha-D-ribose 1-diphosphate + AMP  (cytosol)
   Genes: 366705 or 407108 or 368564
   MetaNetX MNXR103215

2. ATP phosphoribosyltransferase, EC 2.4.2.17
   ATP + 5-Phospho-alpha-D-ribose 1-diphosphate => N1-(5-Phospho-D-ribosyl)-ATP + Pyrophosphate  (cytosol)
   Genes: 207802
   Rhea 18473, 18474; KEGG R01071; MetaNetX MNXR96132

3. phosphoribosyl-ATP diphosphatase, EC 3.6.1.31
   H2O + N1-(5-Phospho-D-ribosyl)-ATP => N1-(5-Phospho-D-ribosyl)-AMP + Pyrophosphate  (cytosol)
   Genes: 382637
   Rhea 22828, 22829; KEGG R04035; MetaNetX MNXR103155

4. phosphoribosyl-AMP cyclohydrolase, EC 3.5.4.19
   H2O + N1-(5-Phospho-D-ribosyl)-AMP => 5-(5-Phospho-D-ribosylaminoformimino)-1-(5-phosphoribosyl)-imidazole-4-carboxamide  (cytosol)
   Rhea 20049, 20050; KEGG R04037; MetaNetX MNXR103154

5. Glutamine amidotransferase:cyclase/imidazole glycerol phosphate synthase, EC 2.4.2.-
   L-Glutamine + N-(5'-Phospho-D-1'-ribulosylformimino)-5-amino-1-(5''-phospho-D-ribosyl)-4-imidazolecarboxamide => AICAR + D-erythro-1-(Imidazol-4-yl)glycerol 3-phosphate + L-Glutamate  (cytosol)
   Genes: 257911
   Rhea 24793, 24794; KEGG R04558; MetaNetX MNXR100811

6. Imidazoleglycerol-phosphate dehydratase, EC 4.2.1.19
   D-erythro-1-(Imidazol-4-yl)glycerol 3-phosphate => 3-(Imidazol-4-yl)-2-oxopropyl phosphate + H2O  (cytosol)
   Genes: 220690
   Rhea 11040, 11041; KEGG R03457; MetaNetX MNXR100813

7. Histidinol phosphatase, EC 3.1.3.15
   H2O + L-Histidinol phosphate => L-Histidinol + Orthophosphate  (cytosol)
   Genes: 316760
   Rhea 14465, 14466; KEGG R03013; MetaNetX MNXR100642

8. 1-(5-phospho-D-ribosyl)-ATP diphosphate phospho-alpha-D-ribosyl-transferase
   ATP + 5-Phospho-Alpha-D-Ribose 1-Diphosphate => 1-(5-Phospho-D-Ribosyl)-ATP + Diphosphate  (compartment p)
   Genes: GRMZM2G068862 or GRMZM2G465685

9. Phosphoribosyl-ATP pyrophosphohydrolase
   H2O + 1-(5-Phospho-D-Ribosyl)-ATP => Phosphoribosyl-AMP + Diphosphate  (compartment p)
   Genes: GRMZM2G082214

10. 1-(5-phospho-D-ribosyl)-AMP 1,6-hydrolase
   H2O + Phosphoribosyl-AMP => 5-(5-Phospho-D-Ribosylaminoformimino)-1-(5-Phosphoribosyl)-Imidazole-4-Carboxamide  (compartment p)
   Genes: GRMZM2G082214

11. N-(5'-Phospho-D-ribosylformimino)-5-amino-1- (5''-phospho-D-ribosyl)-4-imidazolecarboxamide ketol-isomerase
   5-(5-Phospho-D-Ribosylaminoformimino)-1-(5-Phosphoribosyl)-Imidazole-4-Carboxamide => N-(5'-Phospho-D-1'-Ribulosylformimino)-5-Amino-1-(5''-Phospho-D-Ribosyl)-4-Imidazolecarboxamide  (compartment p)
   Genes: GRMZM2G036543

12. Imidazole-glycerol-3-phosphate synthase
   N-(5'-Phospho-D-1'-Ribulosylformimino)-5-Amino-1-(5''-Phospho-D-Ribosyl)-4-Imidazolecarboxamide + Gln => 1-(5'-Phosphoribosyl)-5-Amino-4-Imidazolecarboxamide + Glt + D-Erythro-1-(Imidazol-4-Yl)Glycerol 3-Phosphate  (compartment p)
   Genes: GRMZM2G174589

13. 5-Amino-2-oxopentanoate 2-oxoglutarate aminotransferase
   3-(Imidazol-4-Yl)-2-Oxopropyl Phosphate + Glt => 2-Ketoglutarate + L-Histidinol Phosphate  (compartment p)
   Genes: GRMZM2G170595

14. L-Histidinol-phosphate phosphohydrolase
   L-Histidinol Phosphate + H2O => Orthophosphate + Histidinol  (compartment p)
   Genes: GRMZM2G029731

15. L-Histidinol NAD+ oxidoreductase
   Histidinol + NAD => H+ + NADH + Histidinal  (compartment p)
   Genes: GRMZM2G058584

16. L-histidinal NAD+ oxidoreductase
   Histidinal + H2O + NAD => His + H+ + NADH  (compartment p)
   Genes: GRMZM2G122230 or GRMZM2G058584

17. L-histidine carboxy-lyase (histamine-forming)
   His => Histamine + CO2  (compartment p)
   Genes: GRMZM2G451314

18. D-erythro-1-(Imidazol-4-yl)glycerol 3-phosphate hydro-lyase
   D-Erythro-1-(Imidazol-4-Yl)Glycerol 3-Phosphate => H2O + 3-(Imidazol-4-Yl)-2-Oxopropyl Phosphate  (compartment p)
   Genes: GRMZM2G094255

19. 1-(5-phospho-D-ribosyl)-ATP diphosphate phospho-alpha-D-ribosyl-transferase
   ATP + 5-Phospho-Alpha-D-Ribose 1-Diphosphate => 1-(5-Phospho-D-Ribosyl)-ATP + Diphosphate  (q)
   Genes: GRMZM2G068862 or GRMZM2G465685

20. Phosphoribosyl-ATP pyrophosphohydrolase
   H2O + 1-(5-Phospho-D-Ribosyl)-ATP => Phosphoribosyl-AMP + Diphosphate  (q)
   Genes: GRMZM2G082214

21. 1-(5-phospho-D-ribosyl)-AMP 1,6-hydrolase
   H2O + Phosphoribosyl-AMP => 5-(5-Phospho-D-Ribosylaminoformimino)-1-(5-Phosphoribosyl)-Imidazole-4-Carboxamide  (q)
   Genes: GRMZM2G082214

22. N-(5'-Phospho-D-ribosylformimino)-5-amino-1- (5''-phospho-D-ribosyl)-4-imidazolecarboxamide ketol-isomerase
   5-(5-Phospho-D-Ribosylaminoformimino)-1-(5-Phosphoribosyl)-Imidazole-4-Carboxamide => N-(5'-Phospho-D-1'-Ribulosylformimino)-5-Amino-1-(5''-Phospho-D-Ribosyl)-4-Imidazolecarboxamide  (q)
   Genes: GRMZM2G036543

23. Imidazole-glycerol-3-phosphate synthase
   N-(5'-Phospho-D-1'-Ribulosylformimino)-5-Amino-1-(5''-Phospho-D-Ribosyl)-4-Imidazolecarboxamide + Gln => 1-(5'-Phosphoribosyl)-5-Amino-4-Imidazolecarboxamide + Glt + D-Erythro-1-(Imidazol-4-Yl)Glycerol 3-Phosphate  (q)
   Genes: GRMZM2G174589

24. 5-Amino-2-oxopentanoate 2-oxoglutarate aminotransferase
   3-(Imidazol-4-Yl)-2-Oxopropyl Phosphate + Glt => 2-Ketoglutarate + L-Histidinol Phosphate  (q)
   Genes: GRMZM2G170595

25. L-Histidinol-phosphate phosphohydrolase
   L-Histidinol Phosphate + H2O => Orthophosphate + Histidinol  (q)
   Genes: GRMZM2G029731

26. L-Histidinol NAD+ oxidoreductase
   Histidinol + NAD => NADH + H+ + Histidinal  (q)
   Genes: GRMZM2G058584

27. L-histidinal NAD+ oxidoreductase
   Histidinal + H2O + NAD => NADH + H+ + His  (q)
   Genes: GRMZM2G122230 or GRMZM2G058584

28. S-adenosyl-L-methionine L-histidine N-methyltransferase
   His + S-Adenosyl-L-Methionine => N(Pi)-Methyl-L-Histidine + Adenosyl-Homo-Cys  (q)
   Genes: GRMZM2G105755 or GRMZM2G003038 or GRMZM2G105755 or GRMZM2G136599 or GRMZM2G105755 or AC198353.5_FG004 or GRMZM2G105755 or GRMZM2G160752 or GRMZM2G105755 or GRMZM2G037624 or GRMZM2G003038 or GRMZM2G136599 or GRMZM2G003038 or AC198353.5_FG004 or GRMZM2G003038 or GRMZM2G160752 or GRMZM2G003038 or GRMZM2G037624 or GRMZM2G136599 or AC198353.5_FG004 or GRMZM2G136599 or GRMZM2G160752 or GRMZM2G136599 or GRMZM2G037624 or AC198353.5_FG004 or GRMZM2G160752 or AC198353.5_FG004 or GRMZM2G037624 or GRMZM2G160752 or GRMZM2G037624

29. L-histidine carboxy-lyase (histamine-forming)
   His => Histamine + CO2  (q)
   Genes: GRMZM2G451314

30. 1H-Imidazole-4-ethanamine oxygen oxidoreductase (deaminating) (copper-containing) (fwd)
   H2O + Oxygen + Histamine => Imidazole_Acetaldehyde + Hydrogen Peroxide + Ammonia  (q)
   Genes: GRMZM2G359298

31. 1H-Imidazole-4-ethanamine oxygen oxidoreductase (deaminating) (copper-containing) (rev)
   Imidazole_Acetaldehyde + Hydrogen Peroxide + Ammonia => H2O + Oxygen + Histamine  (q)
   Genes: GRMZM2G359298

32. D-erythro-1-(Imidazol-4-yl)glycerol 3-phosphate hydro-lyase
   D-Erythro-1-(Imidazol-4-Yl)Glycerol 3-Phosphate => H2O + 3-(Imidazol-4-Yl)-2-Oxopropyl Phosphate  (q)
   Genes: GRMZM2G094255

33. S-adenosyl-L-methionine L-histidine N-methyltransferase
   His + S-Adenosyl-L-Methionine => Adenosyl-Homo-Cys + N(Pi)-Methyl-L-Histidine  (mitochondrion)
   Genes: GRMZM2G105755 or GRMZM2G003038 or GRMZM2G105755 or GRMZM2G136599 or GRMZM2G105755 or AC198353.5_FG004 or GRMZM2G105755 or GRMZM2G160752 or GRMZM2G105755 or GRMZM2G037624 or GRMZM2G003038 or GRMZM2G136599 or GRMZM2G003038 or AC198353.5_FG004 or GRMZM2G003038 or GRMZM2G160752 or GRMZM2G003038 or GRMZM2G037624 or GRMZM2G136599 or AC198353.5_FG004 or GRMZM2G136599 or GRMZM2G160752 or GRMZM2G136599 or GRMZM2G037624 or AC198353.5_FG004 or GRMZM2G160752 or AC198353.5_FG004 or GRMZM2G037624 or GRMZM2G160752 or GRMZM2G037624

34. S-adenosyl-L-methionine L-histidine N-methyltransferase
   His + S-Adenosyl-L-Methionine => Adenosyl-Homo-Cys + N(Pi)-Methyl-L-Histidine  (nucleus)
   Genes: GRMZM2G105755 or GRMZM2G003038 or GRMZM2G105755 or GRMZM2G136599 or GRMZM2G105755 or AC198353.5_FG004 or GRMZM2G105755 or GRMZM2G160752 or GRMZM2G105755 or GRMZM2G037624 or GRMZM2G003038 or GRMZM2G136599 or GRMZM2G003038 or AC198353.5_FG004 or GRMZM2G003038 or GRMZM2G160752 or GRMZM2G003038 or GRMZM2G037624 or GRMZM2G136599 or AC198353.5_FG004 or GRMZM2G136599 or GRMZM2G160752 or GRMZM2G136599 or GRMZM2G037624 or AC198353.5_FG004 or GRMZM2G160752 or AC198353.5_FG004 or GRMZM2G037624 or GRMZM2G160752 or GRMZM2G037624

35. L-histidine carboxy-lyase (histamine-forming)
   His => Histamine + CO2  (mitochondrion)
   Genes: GRMZM2G451314

36. 1H-Imidazole-4-ethanamine oxygen oxidoreductase (deaminating) (copper-containing) (fwd)
   H2O + Oxygen + Histamine => Imidazole_Acetaldehyde + Hydrogen Peroxide + Ammonia  (mitochondrion)
   Genes: GRMZM2G359298

37. 1H-Imidazole-4-ethanamine oxygen oxidoreductase (deaminating) (copper-containing) (rev)
   Imidazole_Acetaldehyde + Hydrogen Peroxide + Ammonia => H2O + Oxygen + Histamine  (mitochondrion)
   Genes: GRMZM2G359298

38. Imidazole acetaldehyde NAD+ oxidoreductase (fwd)
   H2O + NAD + Imidazole_Acetaldehyde => 4-Imidazoleacetate + H+ + NADH  (mitochondrion)
   Genes: GRMZM2G130440 or rf2 or aldh2

39. Imidazole acetaldehyde NAD+ oxidoreductase (rev)
   4-Imidazoleacetate + H+ + NADH => H2O + NAD + Imidazole_Acetaldehyde  (mitochondrion)
   Genes: GRMZM2G130440 or rf2 or aldh2

40. L-histidine carboxy-lyase (histamine-forming)
   His => Histamine + CO2  (compartment x)
   Genes: GRMZM2G451314

41. L-histidine carboxy-lyase (histamine-forming)
   His => Histamine + CO2  (nucleus)
   Genes: GRMZM2G451314

42. 1H-Imidazole-4-ethanamine oxygen oxidoreductase (deaminating) (copper-containing) (fwd)
   H2O + Oxygen + Histamine => Imidazole_Acetaldehyde + Hydrogen Peroxide + Ammonia  (nucleus)
   Genes: GRMZM2G359298

43. 1H-Imidazole-4-ethanamine oxygen oxidoreductase (deaminating) (copper-containing) (rev)
   Imidazole_Acetaldehyde + Hydrogen Peroxide + Ammonia => H2O + Oxygen + Histamine  (nucleus)
   Genes: GRMZM2G359298

44. Imidazole acetaldehyde NAD+ oxidoreductase (fwd)
   H2O + NAD + Imidazole_Acetaldehyde => 4-Imidazoleacetate + H+ + NADH  (nucleus)
   Genes: GRMZM2G130440 or rf2 or aldh2

45. Imidazole acetaldehyde NAD+ oxidoreductase (rev)
   4-Imidazoleacetate + H+ + NADH => H2O + NAD + Imidazole_Acetaldehyde  (nucleus)
   Genes: GRMZM2G130440 or rf2 or aldh2

46. (fwd)
   Ammonia + 2-Ketoglutarate + H+ => 4-Oxoglutaramate + H2O  (cytosol)

47. (rev)
   4-Oxoglutaramate + H2O => Ammonia + 2-Ketoglutarate + H+  (cytosol)

48. (rev)
   Ammonia + Donor-H2 + Carboxyl-Group + 4-Oxoglutaramate => 3 H2O + Acceptor + 4-Imidazolone-5-Propanoate  (cytosol)

49. (fwd)
   3 H2O + Acceptor + 4-Imidazolone-5-Propanoate => Ammonia + Donor-H2 + Carboxyl-Group + 4-Oxoglutaramate  (cytosol)

50. 4,5-Dihydro-4-oxo-5-imidazolepropanoate hydro-lyase (fwd)
   4-Imidazolone-5-Propanoate + H+ => H2O + Urocanate  (cytosol)

51. L-histidine ammonia-lyase (urocanate-forming) (rev)
   Urocanate + Ammonia => His  (cytosol)
   Genes: GRMZM2G170692

52. L-histidine ammonia-lyase (urocanate-forming) (fwd)
   His => Urocanate + Ammonia  (cytosol)
   Genes: GRMZM2G170692

53. 4,5-Dihydro-4-oxo-5-imidazolepropanoate hydro-lyase (rev)
   H2O + Urocanate => 4-Imidazolone-5-Propanoate + H+  (cytosol)

54. (fwd)
   Ammonia + 2-Ketoglutarate + H+ => 4-Oxoglutaramate + H2O  (d)

55. (rev)
   4-Oxoglutaramate + H2O => Ammonia + 2-Ketoglutarate + H+  (d)

56. (rev)
   Ammonia + Donor-H2 + Carboxyl-Group + 4-Oxoglutaramate => 3 H2O + Acceptor + 4-Imidazolone-5-Propanoate  (d)

57. (fwd)
   3 H2O + Acceptor + 4-Imidazolone-5-Propanoate => Ammonia + Donor-H2 + Carboxyl-Group + 4-Oxoglutaramate  (d)

58. 4,5-Dihydro-4-oxo-5-imidazolepropanoate hydro-lyase (fwd)
   4-Imidazolone-5-Propanoate + H+ => Urocanate + H2O  (d)

59. 4,5-Dihydro-4-oxo-5-imidazolepropanoate hydro-lyase (rev)
   Urocanate + H2O => 4-Imidazolone-5-Propanoate + H+  (d)

60. N-Formyl-L-aspartate amidohydrolase (fwd)
   N-Formyl-L-Aspartate + H2O => Carboxyl-Group + L-Aspartate  (mitochondrion)

61. N-Formyl-L-aspartate amidohydrolase (rev)
   Carboxyl-Group + L-Aspartate => N-Formyl-L-Aspartate + H2O  (mitochondrion)

62. N-Formyl-L-aspartate amidohydrolase (fwd)
   N-Formyl-L-Aspartate + H2O => Carboxyl-Group + L-Aspartate  (nucleus)

63. N-Formyl-L-aspartate amidohydrolase (rev)
   Carboxyl-Group + L-Aspartate => N-Formyl-L-Aspartate + H2O  (nucleus)

64. N-Formyl-L-aspartate amidohydrolase (fwd)
   N-Formyl-L-Aspartate + H2O => L-Aspartate + Carboxyl-Group  (q)

65. N-Formyl-L-aspartate amidohydrolase (rev)
   L-Aspartate + Carboxyl-Group => N-Formyl-L-Aspartate + H2O  (q)